Pathway: Acarbose and validamycin biosynthesis - Pantoea ananatis LMG 20103
KEGG pathway pam00525
Organism: Pantoea ananatis LMG 20103 (Prokaryotes > Bacteria > Enterobacteria > Pantoea)
Genes are placed on KEGG's reference pathway by orthology. The organism may not use every step.
Class: Metabolism > Biosynthesis of other secondary metabolites

## Reactions
  D-Glucose 1-phosphate => dTDP-glucose. dTTP + D-Glucose 1-phosphate <=> Diphosphate + dTDP-glucose (R02328, EC 2.7.7.24). Catalysed by glucose-1-phosphate thymidylyltransferase: rmlA2 (PANA_0152), rmlA (PANA_2266).
  dTDP-glucose => dTDP-4-oxo-6-deoxy-D-glucose. dTDP-glucose <=> dTDP-4-oxo-6-deoxy-D-glucose + H2O (R06513, EC 4.2.1.46). Catalysed by dTDP-glucose 4,6-dehydratase: rffG (PANA_0151).
